E. coli pgi21h (JBEI/jqmm): Alternate Carbon Metabolism
Organism: Escherichia coli str. K-12 substr. MG1655
130 reactions and 128 genes.

reaction | equation | compartment | EC | gene rule | PMID
2-dehydro-D-gluconate reductase (NADH) | 2 Dehydro D gluconate + H + Nicotinamide adenine dinucleotide reduced -> D Gluconate + NAD+ | cytosol | - | ghrB [b3553] | -
5-dehydro-D-gluconate reductase | 5 Dehydro D gluconate + H + Nicotinamide adenine dinucleotide phosphate reduced <-> D Gluconate + NADP+ | cytosol | 1.1.1, 1.1.1.69 | idnO [b4266] | -
Gluconokinase | ATP + D Gluconate -> 6 Phospho D gluconate + ADP + H | cytosol | 2.7.1.12 | idnK [b4268] or gntK [b3437] | -
2-dehydro-D-gluconate reductase (NADPH) | 2 Dehydro D gluconate + H + Nicotinamide adenine dinucleotide phosphate reduced -> D Gluconate + NADP+ | cytosol | 1.1.1.215 | ghrB [b3553] | -
3-hydroxycinnamate hydroxylase | 3 hydroxycinnamic acid + H + Nicotinamide adenine dinucleotide reduced + O2 -> 2 3 dihydroxicinnamic acid + H2O + NAD+ | cytosol | 1.14.13.127 | mhpA [b0347] | -
2,3-dihydroxycinnamate 1,2-dioxygenase | 2 3 dihydroxicinnamic acid + O2 -> 2 hydroxy 6 ketononatrienedioate | cytosol | 1.13.11.16 | mhpB [b0348] | -
2-hydroxy-6-ketononotrienedioate hydrolase | H2O + 2 hydroxy 6 ketononatrienedioate -> Fumarate + 2 H + 2 Oxopent 4 enoate | cytosol | 3.7.1.14 | mhpC [b0349] | -
2-oxopent-4-enoate hydratase | H2O + 2 Oxopent 4 enoate -> 4 Hydroxy 2 oxopentanoate | cytosol | 4.2.1.80 | mhpD [b0350] | -
4-hydroxy-2-oxopentanoate aldolase | 4 Hydroxy 2 oxopentanoate -> Acetaldehyde + Pyruvate | cytosol | 4.1.2, 4.1.2.n4, 4.1.3.39 | mhpE [b0352] | -
ACALDi | Acetaldehyde + CoA + NAD+ -> Acetyl CoA + H + Nicotinamide adenine dinucleotide reduced | cytosol | - | mhpF [b0351] | -
Acetyl-CoA:acetoacetyl-CoA transferase | Acetoacetate + Acetyl CoA -> Acetoacetyl CoA + Acetate | cytosol | 2.8.3.8, 2.8.3.9 | atoD [b2221] and atoA [b2222] | -
Acetyl-CoA:butyrate-CoA transferase | Acetyl CoA + Butyrate n C40 -> Acetate + Butanoyl CoA | cytosol | 2.8.3.8 | atoD [b2221] and atoA [b2222] | -
Fatty acid oxidation (Butanoyl-CoA ) | Butanoyl CoA + FAD + H2O + NAD+ -> Acetoacetyl CoA + FADH2 + H + Nicotinamide adenine dinucleotide reduced | cytosol | - | fadB [b3846] and fadE [b0221] | -
Aldehyde dehydrogenase (acetaldehyde, NAD) | Acetaldehyde + H2O + NAD+ -> Acetate + 2 H + Nicotinamide adenine dinucleotide reduced | cytosol | 1.2.1.3, 1.2.1.5 | puuC [b1300] | -
2-dehydro-3-deoxy-6-phosphogalactonate aldolase | 2 Dehydro 3 deoxy D galactonate 6 phosphate <-> Glyceraldehyde 3 phosphate + Pyruvate | cytosol | 4.1.2.21, 4.1.2.55 | b3692 | -
Tagatose-bisphosphate aldolase | D Tagatose 1 6 biphosphate <-> Dihydroxyacetone phosphate + Glyceraldehyde 3 phosphate | cytosol | 4.1.2.40 | (kbaZ [b3132] and kbaY [b3137]) or (gatZ [b2095] and gatY [b2096]) | -
L-fuculose 1-phosphate aldolase | L Fuculose 1 phosphate <-> Dihydroxyacetone phosphate + L Lactaldehyde | cytosol | 4.1.2.17 | fucA [b2800] or ygbL [b2738] | -
Glycerol-3-phosphate dehydrogenase (NADP) | Glycerol 3 phosphate + NADP+ <-> Dihydroxyacetone phosphate + H + Nicotinamide adenine dinucleotide phosphate reduced | cytosol | 1.1.1.94 | gpsA [b3608] | -
Rhamnulose-1-phosphate aldolase | L Rhamnulose 1 phosphate <-> Dihydroxyacetone phosphate + L Lactaldehyde | cytosol | 4.1.2.19 | rhaD [b3902] | -
LCAD | H2O + L Lactaldehyde + NAD+ <-> 2 H + L Lactate + Nicotinamide adenine dinucleotide reduced | cytosol | - | aldA [b1415] or aldB [b3588] or frmA [b0356] or puuC [b1300] | -
Lactaldehyde dehydrogenase | H2O + L Lactaldehyde + NAD+ -> 2 H + L Lactate + Nicotinamide adenine dinucleotide reduced | cytosol | 1.2.1.22 | adhE [b1241] | -
Lacaldehyde reductase (S-propane-1,2-diol forming) | H + L Lactaldehyde + Nicotinamide adenine dinucleotide reduced <-> S Propane 1 2 diol + NAD+ | cytosol | 1.1.1.77 | fucO [b2799] | -
Methylisocitrate lyase | methylisocitrate <-> Pyruvate + Succinate | cytosol | 4.1.3.30 | prpB [b0331] | -
Propanoyl-CoA: succinate CoA-transferase | Propanoyl CoA + Succinate -> Propionate n C30 + Succinyl CoA | cytosol | 2.8.3.1 | scpC [b2920] | -
Acetate-CoA ligase (ADP-forming) | ATP + CoA + Propionate n C30 -> ADP + Phosphate + Propanoyl CoA | cytosol | 6.2.1.13 | prpE [b0335] | -
2-methylcitrate synthase | H2O + Oxaloacetate + Propanoyl CoA -> 2 Methylcitrate + CoA + H | cytosol | 2.3.3.5 | prpC [b0333] | -
2-methylcitrate dehydratase | 2 Methylcitrate -> cis 2 Methylaconitate + H2O | cytosol | 4.2.1.79 | prpD [b0334] | -
MICITD | cis 2 Methylaconitate + H2O -> methylisocitrate | cytosol | - | acnA [b1276] or acnB [b0118] | -
Phosphate acetyltransferase | Phosphate + Propanoyl CoA -> CoA + Propanoyl phosphate | cytosol | 2.3.1.222, 2.3.1.8 | pta [b2297] | -
Propionate kinase | ADP + Propanoyl phosphate <-> ATP + Propionate n C30 | cytosol | 2.7.2.15 | tdcD [b3115] | -
Methylmalonyl-CoA mutase | Succinyl CoA -> R Methylmalonyl CoA | cytosol | 5.4.99.2 | scpA [b2917] | -
Methylmalonyl-CoA epimerase | R Methylmalonyl CoA <-> S Methylmalonyl CoA | cytosol | 5.1.99.1 | - | -
Methylmalonyl-CoA decarboxylase | H + S Methylmalonyl CoA -> CO2 + Propanoyl CoA | cytosol | 4.1.1.41, 4.1.1.9 | scpB [b2919] | -
3-(3-hydroxy-phenyl)propionate hydroxylase | 3 3 hydroxy phenyl propionate + H + Nicotinamide adenine dinucleotide reduced + O2 -> 3 2 3 Dihydroxyphenyl propanoate + H2O + NAD+ | cytosol | 1.14.13.127 | mhpA [b0347] | -
2,3-dihydroxypheylpropionate 1,2-dioxygenase | 3 2 3 Dihydroxyphenyl propanoate + O2 -> 2 Hydroxy 6 oxonona 2 4 diene 1 9 dioate | cytosol | 1.13.11.16 | mhpB [b0348] | -
2-hydroxy-6-ketonona-2,4-dienedioic acid hydrolase | H2O + 2 Hydroxy 6 oxonona 2 4 diene 1 9 dioate -> 2 H + 2 Oxopent 4 enoate + Succinate | cytosol | 3.7.1.14 | mhpC [b0349] | -
Arabinose-5-phosphate isomerase | D Ribulose 5 phosphate <-> D Arabinose 5 phosphate | cytosol | 5.3.1.13 | - | -
Arbutin 6-phosphate glucohydrolase | Arbutin 6 phosphate + H2O -> D Glucose 6 phosphate + Hydroquinone | cytosol | 3.2.1.86 | bglA [b2901] | -
Phosphoglucomutase | D Glucose 1 phosphate <-> D Glucose 6 phosphate | cytosol | 5.4.2.2, 5.4.2.5, 5.4.2.8 | pgm [b0688] or yqaB [b2690] | -
Alpha,alpha-trehalose-phosphate synthase (UDP-forming) | D Glucose 6 phosphate + UDPglucose -> H + alpha alpha Trehalose 6 phosphate + UDP | cytosol | 2.4.1.15 | otsA [b1896] | -
Trehalose-6-phosphate hydrolase | H2O + alpha alpha Trehalose 6 phosphate -> D Glucose 6 phosphate + D Glucose | cytosol | 3.2.1.122, 3.2.1.93 | treC [b4239] | -
Trehalose-phosphatase | H2O + alpha alpha Trehalose 6 phosphate -> Phosphate + Trehalose | cytosol | 3.1.3.12 | otsB [b1897] | -
Alpha,alpha-trehalase | H2O + Trehalose -> 2 D Glucose | cytosol | 3.2.1.28 | treF [b3519] | -
N-Acetylneuraminate lyase | N Acetylneuraminate -> N Acetyl D mannosamine + Pyruvate | cytosol | 4.1.3.3 | nanA [b3225] | -
N-acetylglucosamine-6-phosphate deacetylase | N Acetyl D glucosamine 6 phosphate + H2O -> Acetate + D Glucosamine 6 phosphate | cytosol | 3.5.1.25 | nagA [b0677] | -
Glucosamine-6-phosphate deaminase | D Glucosamine 6 phosphate + H2O -> D Fructose 6 phosphate + Ammonium | cytosol | 3.5.99.6 | nagB [b0678] | -
Mannitol-1-phosphate 5-dehydrogenase | D Mannitol 1 phosphate + NAD+ <-> D Fructose 6 phosphate + H + Nicotinamide adenine dinucleotide reduced | cytosol | 1.1.1.17 | mtlD [b3600] | -
Mannose-6-phosphate isomerase | D Mannose 6 phosphate <-> D Fructose 6 phosphate | cytosol | 5.3.1.8 | manA [b1613] | -
Sorbitol-6-phosphate dehydrogenase | NAD+ + D Sorbitol 6 phosphate <-> D Fructose 6 phosphate + H + Nicotinamide adenine dinucleotide reduced | cytosol | 1.1.1.140 | srlD [b2705] | -
Alcohol dehydrogenase (glycerol) | D Glyceraldehyde + H + Nicotinamide adenine dinucleotide reduced <-> Glycerol + NAD+ | cytosol | 1.1.1.21, 1.1.1.72 | frmA [b0356] | -
Glycerol dehydrogenase | Glycerol + NAD+ -> Dihydroxyacetone + H + Nicotinamide adenine dinucleotide reduced | cytosol | 1.1.1.6 | gldA [b3945] | -
Dihydroxyacetone phosphotransferase | Dihydroxyacetone + Phosphoenolpyruvate -> Dihydroxyacetone phosphate + Pyruvate | cytosol | 2.7.1.121 | dhaK [b1200] and dhaL [b1199] and dhaM [b1198] and ptsH [b2415] and ptsI [b2416] | -
Glycerol kinase | ATP + Glycerol -> ADP + Glycerol 3 phosphate + H | cytosol | 2.7.1.30 | glpK [b3926] | -
Altronate hydrolase | D Altronate -> 2 Dehydro 3 deoxy D gluconate + H2O | cytosol | 4.2.1.7 | uxaA [b3091] | -
2-dehydro-3-deoxygluconokinase | 2 Dehydro 3 deoxy D gluconate + ATP -> 2 Dehydro 3 deoxy D gluconate 6 phosphate + ADP + H | cytosol | 2.7.1.178, 2.7.1.45 | kdgK [b3526] | -
L-arabinose isomerase | L Arabinose <-> L Ribulose | cytosol | 5.3.1.4, 5.3.1.5 | araA [b0062] | -
L-ribulokinase (L-ribulose) | ATP + L Ribulose -> ADP + H + L Ribulose 5 phosphate | cytosol | 2.7.1.16 | araB [b0063] | -
L-ribulose-phosphate 4-epimerase | L Ribulose 5 phosphate <-> D Xylulose 5 phosphate | cytosol | 5.1.3.4 | araD [b0061] or sgbE [b3583] or ulaF [b4198] | -
Cinnamate dioxygenase | trans Cinnamate + H + Nicotinamide adenine dinucleotide reduced + O2 -> cis 3 3 carboxyethenyl 3 5 cyclohexadiene 1 2 diol + NAD+ | cytosol | 1.14.12.19 | hcaE [b2538] and hcaF [b2539] and hcaC [b2540] and hcaD [b2542] | -
2,3-dihydroxycinnamate dehydrogenase | cis 3 3 carboxyethenyl 3 5 cyclohexadiene 1 2 diol + NAD+ -> 2 3 dihydroxicinnamic acid + H + Nicotinamide adenine dinucleotide reduced | cytosol | 1.3.1.87 | hcaB [b2541] | -
2,5-diketo-D-gluconate reductase | 2 5 diketo D gluconate + H + Nicotinamide adenine dinucleotide phosphate reduced -> 2 Dehydro L gulonate + NADP+ | cytosol | - | dkgB [b0207] or dkgA [b3012] | -
2-dehydro-L-gulonate reductase (NADH) | 2 Dehydro L gulonate + H + Nicotinamide adenine dinucleotide reduced -> L Idonate + NAD+ | cytosol | - | ghrB [b3553] | -
L-idonate 5-dehydrogenase | 5 Dehydro D gluconate + H + Nicotinamide adenine dinucleotide reduced <-> L Idonate + NAD+ | cytosol | 1.1.1.264, 1.1.1.366 | idnD [b4267] | -
2-dehydro-L-gulonate reductase (NADPH) | 2 Dehydro L gulonate + H + Nicotinamide adenine dinucleotide phosphate reduced -> L Idonate + NADP+ | cytosol | - | ghrB [b3553] | -
2,5-diketo-D-gluconate reductase (NADH) | 2 5 diketo D gluconate + H + Nicotinamide adenine dinucleotide reduced -> 5 Dehydro D gluconate + NAD+ | cytosol | - | ghrB [b3553] | -
L-indonate 5-dehydrogenase (NADP) | 5 Dehydro D gluconate + H + Nicotinamide adenine dinucleotide phosphate reduced -> L Idonate + NADP+ | cytosol | 1.1.1.264 | idnD [b4267] | -
2,5-diketo-D-gluconate reductase (NADPH) | 2 5 diketo D gluconate + H + Nicotinamide adenine dinucleotide phosphate reduced -> 5 Dehydro D gluconate + NADP+ | cytosol | 1.1.1, 1.1.1.215 | ghrB [b3553] | -
2,3 dioxo-L-gulonate reductase | 2 3 Dioxo L gulonate + H + Nicotinamide adenine dinucleotide reduced -> 3 Dehydro L gulonate + NAD+ | cytosol | 1.1.1.130 | yiaK [b3575] | -
L-fucose isomerase | L Fucose <-> L fuculose | cytosol | 5.3.1.3 | fucI [b2802] | -
L-fuculokinase | ATP + L fuculose -> ADP + L Fuculose 1 phosphate + H | cytosol | 2.7.1.51 | fucK [b2803] | -
Beta-fructofuranosidase | H2O + Sucrose 6 phosphate -> D Fructose + D Glucose 6 phosphate | cytosol | 3.2.1.26 | - | -
XYLI2i | D Fructose -> D Glucose | cytosol | - | xylA [b3565] | -
Fructose-1-phosphate kinase | ATP + D Fructose 1 phosphate -> ADP + D Fructose 1 6 bisphosphate + H | cytosol | 2.7.1.56 | fruK [b2168] | -
Galactarate dehydratase | D Galactarate -> 5 Dehydro 4 deoxy D glucarate + H2O | cytosol | 4.2.1.42 | garD [b3128] | -
5-dehydro-4-deoxyglucarate aldolase | 5 Dehydro 4 deoxy D glucarate -> 2 Hydroxy 3 oxopropanoate + Pyruvate | cytosol | 4.1.2.20 | garL [b3126] | -
Hydroxypyruvate isomerase | Hydroxypyruvate <-> 2 Hydroxy 3 oxopropanoate | cytosol | 5.3.1.22 | hyi [b0508] | -
Galactonate dehydratase | D Galactonate -> 2 Dehydro 3 deoxy D galactonate + H2O | cytosol | 4.2.1.140, 4.2.1.6 | b3692 | -
2-dehydro-3-deoxygalactonokinase | 2 Dehydro 3 deoxy D galactonate + ATP -> 2 Dehydro 3 deoxy D galactonate 6 phosphate + ADP + H | cytosol | 2.7.1.178, 2.7.1.58 | dgoK [b3693] | -
A-galactosidase (melibiose) | H2O + Melibiose -> D Galactose + D Glucose | cytosol | 3.2.1.22 | melA [b4119] | -
Galactokinase | ATP + D Galactose <-> ADP + alpha D Galactose 1 phosphate + H | cytosol | 2.7.1.6 | galK [b0757] or wcaK [b2045] | -
UDPglucose--hexose-1-phosphate uridylyltransferase | alpha D Galactose 1 phosphate + UDPglucose <-> D Glucose 1 phosphate + UDPgalactose | cytosol | 2.7.7.12 | galT [b0758] | -
GALU | D Glucose 1 phosphate + H + UTP <-> Diphosphate + UDPglucose | cytosol | - | galU [b1236] | -
UDPglucose 4-epimerase | UDPglucose <-> UDPgalactose | cytosol | 5.1.3.2 | galE [b0759] | -
Maltodextrin phosphorylase (maltopentaose) | Maltopentaose + Phosphate <-> D Glucose 1 phosphate + Maltotetraose | cytosol | 2.4.1.1 | malP [b3417] | -
Maltodextrin phosphorylase (maltohexaose) | Maltohexaose + Phosphate <-> D Glucose 1 phosphate + Maltopentaose | cytosol | 2.4.1.1 | malP [b3417] | -
Maltodextrin phosphorylase (maltoheptaose) | Maltoheptaose + Phosphate <-> D Glucose 1 phosphate + Maltohexaose | cytosol | 2.4.1.1 | malP [b3417] | -
Amylomaltase (maltohexaose) | Maltose + Maltohexaose -> D Glucose + Maltoheptaose | cytosol | 2.4.1.25 | malQ [b3416] | -
Maltodextrin glucosidase (maltoheptaose) | H2O + Maltoheptaose -> D Glucose + Maltohexaose | cytosol | 3.2.1.20 | malZ [b0403] | -
Maltodextrin glucosidase (maltohexaose) | H2O + Maltohexaose -> D Glucose + Maltopentaose | cytosol | 3.2.1.20 | malZ [b0403] | -
Amylomaltase (maltopentaose) | Maltose + Maltopentaose -> D Glucose + Maltohexaose | cytosol | 2.4.1.25 | malQ [b3416] | -
Maltodextrin glucosidase (maltopentaose) | H2O + Maltopentaose -> D Glucose + Maltotetraose | cytosol | 3.2.1.20, 3.2.1.74 | malZ [b0403] | -
Amylomaltase (maltotetraose) | Maltose + Maltotetraose -> D Glucose + Maltopentaose | cytosol | 2.4.1.25 | malQ [b3416] | -
Maltodextrin glucosidase (maltotetraose) | H2O + Maltotetraose -> D Glucose + Maltotriose | cytosol | - | malZ [b0403] | -
Amylomaltase (maltotriose) | Maltose + Maltotriose -> D Glucose + Maltotetraose | cytosol | 2.4.1.25 | malQ [b3416] | -
Maltodextrin glucosidase (maltotriose) | H2O + Maltotriose -> D Glucose + Maltose | cytosol | 3.2.1.20 | malZ [b0403] | -
Glucarate dehydratase | D Glucarate -> 5 Dehydro 4 deoxy D glucarate + H2O | cytosol | 4.2.1.40 | gudD [b2787] or gudX [b2788] | -
Galactitol-1-phosphate dehydrogenase | Galactitol 1 phosphate + NAD+ <-> H + Nicotinamide adenine dinucleotide reduced + D Tagatose 6 phosphate | cytosol | 1.1.1.251, 1.1.1. | gatD [b2091] | -
Phosphofructokinase | ATP + D Tagatose 6 phosphate -> ADP + H + D Tagatose 1 6 biphosphate | cytosol | 2.7.1.11, 2.7.1.144, 2.7.1.56 | pfkB [b1723] or fruK [b2168] or (kbaZ [b3132] and kbaY [b3137]) | -
Glucuronate isomerase (D-glucuronate) | D Glucuronate <-> D Fructuronate | cytosol | 5.3.1.12 | uxaC [b3092] | -
Mannonate oxidoreductase | D Mannonate + NAD+ <-> D Fructuronate + H + Nicotinamide adenine dinucleotide reduced | cytosol | 1.1.1.57 | uxuB [b4323] | -
Glucuronate isomerase (D-galacturonate) | D Galacturonate <-> D Tagaturonate | cytosol | 5.3.1.12 | uxaC [b3092] | -
Tagaturonate reductase | D Altronate + NAD+ <-> H + Nicotinamide adenine dinucleotide reduced + D Tagaturonate | cytosol | 1.1.1.58 | uxaB [b1521] | -
Hydroxypyruvate reductase (NADH) | H + Hydroxypyruvate + Nicotinamide adenine dinucleotide reduced -> R Glycerate + NAD+ | cytosol | 1.1.1.26, 1.1.1.29, 1.1.1.81 | ghrA [b1033] or ghrB [b3553] | -
Hydroxypyruvate reductase (NADPH) | H + Hydroxypyruvate + Nicotinamide adenine dinucleotide phosphate reduced -> R Glycerate + NADP+ | cytosol | 1.1.1, 1.1.1.79, 1.1.1.81 | ghrA [b1033] or ghrB [b3553] | -
3-keto-L-gulonate 6-phosphate decarboxylase | 3 keto L gulonate 6 phosphate + H -> CO2 + L Xylulose 5 phosphate | cytosol | 4.1.1.85 | ulaD [b4196] or sgbH [b3581] | -
L-xylulose 5-phosphate 3-epimerase | L Xylulose 5 phosphate -> L Ribulose 5 phosphate | cytosol | 5.-.-.-, 5.1.3.22 | ulaE [b4197] | -
B-galactosidase | H2O + Lactose -> D Galactose + D Glucose | cytosol | 3.2.1.108, 3.2.1.23 | lacZ [b0344] or bglX [b2132] | -
D-mannonate hydrolyase | D Mannonate -> 2 Dehydro 3 deoxy D gluconate + H2O | cytosol | 4.2.1.8 | uxuA [b4322] | -
2-Oxobutanoate formate lyase | 2 Oxobutanoate + CoA -> Formate + Propanoyl CoA | cytosol | 2.3.1, 2.3.1.54 | tdcE [b3114] or (pflA [b0902] and pflB [b0903]) | -
Phenethylamine oxidase | H2O + O2 + Phenethylamine -> Hydrogen peroxide + Ammonium + Phenylacetaldehyde | cytosol | 1.4.3.21, 1.4.3.22, 1.4.3.4 | tynA [b1386] | -
ALDD19x | H2O + NAD+ + Phenylacetaldehyde -> 2 H + Nicotinamide adenine dinucleotide reduced + Phenylacetic acid | cytosol | - | feaB [b1385] | -
Phenylacetate-CoA ligase | ATP + CoA + Phenylacetic acid -> AMP + Phenylacetyl CoA + Diphosphate | cytosol | 6.2.1.30 | paaK [b1398] | -
Phosphoglycolate phosphatase | 2 Phosphoglycolate + H2O -> Glycolate + Phosphate | cytosol | 3.1.3.18 | gph [b3385] | -
Glycolate oxidase | Glycolate + Ubiquinone 8 -> Glyoxylate + Ubiquinol 8 | cytosol | - | b2978 and glcD [b2979] | -
Glycolate oxidase | Glycolate + Menaquinone 8 -> Glyoxylate + Menaquinol 8 | cytosol | - | b2978 and glcD [b2979] | -
Glycolate oxidase | 2 Demethylmenaquinone 8 + Glycolate -> 2 Demethylmenaquinol 8 + Glyoxylate | cytosol | - | b2978 and glcD [b2979] | -
Phosphomannomutase | D Mannose 1 phosphate <-> D Mannose 6 phosphate | cytosol | 5.4.2.8 | cpsG [b2048] | -
Phosphopentomutase | alpha D Ribose 1 phosphate <-> alpha D Ribose 5 phosphate | cytosol | 5.4.2, 5.4.2.2, 5.4.2.7 | deoB [b4383] or yhfW [b3380] | -
Phosphopentomutase 2 (deoxyribose) | 2 Deoxy D ribose 1 phosphate <-> 2 Deoxy D ribose 5 phosphate | cytosol | 5.4.2.7 | deoB [b4383] | -
Deoxyribose-phosphate aldolase | 2 Deoxy D ribose 5 phosphate -> Acetaldehyde + Glyceraldehyde 3 phosphate | cytosol | 4.1.2.4 | deoC [b4381] | -
Phenylpropanoate Dioxygenase | H + Nicotinamide adenine dinucleotide reduced + O2 + Phenylpropanoate -> cis 3 3 carboxyethyl 3 5 cyclohexadiene 1 2 diol + NAD+ | cytosol | 1.14.12.19 | hcaE [b2538] and hcaF [b2539] and hcaC [b2540] and hcaD [b2542] | -
2,3-dihydroxyphenylpropionate dehydrogenase | cis 3 3 carboxyethyl 3 5 cyclohexadiene 1 2 diol + NAD+ -> 3 2 3 Dihydroxyphenyl propanoate + H + Nicotinamide adenine dinucleotide reduced | cytosol | 1.3.1.87 | hcaB [b2541] | -
Ribokinase | ATP + D Ribose -> ADP + H + alpha D Ribose 5 phosphate | cytosol | 2.7.1.15 | rbsK [b3752] | -
L-rhamnose isomerase | L Rhamnose <-> L Rhamnulose | cytosol | 5.3.1.14 | rhaA [b3903] | -
Rhamnulokinase | ATP + L Rhamnulose -> ADP + H + L Rhamnulose 1 phosphate | cytosol | 2.7.1.5 | rhaB [b3904] | -
L(+)-tartrate dehydratase | L tartrate -> H2O + Oxaloacetate | cytosol | 4.2.1.32 | ttdA [b3061] and ttdB [b3062] | -
Taurine dioxygenase | 2 Oxoglutarate + O2 + Taurine -> Aminoacetaldehyde + CO2 + H + Sulfite + Succinate | cytosol | 1.14.11.17 | tauD [b0368] | -
Alpha,alpha-trehalase | H2O + Trehalose -> 2 D Glucose | extracellular space | 3.2.1.28 | treA [b1197] | -
Xylose isomerase | D Xylose <-> D Xylulose | cytosol | 5.3.1.5 | xylA [b3565] | -
Xylulokinase | ATP + D Xylulose -> ADP + H + D Xylulose 5 phosphate | cytosol | 2.7.1.17 | xylB [b3564] | -

Genes: ghrB, mhpA, idnO, bglA, atoD, atoA, mhpF, prpE, nanA, nagA, frmA, feaB, puuC, uxaA, malQ, araA, hcaE, hcaF, hcaC, hcaD, dgoK, kdgK, b3692, dhaK, dhaL, dhaM, ptsH, ptsI, hcaB, mhpB, dkgB, dkgA, yiaK, deoC, fadB, fadE, fucI, fucK, fucA, ygbL, fruK, gpsA, nagB, garD, galK, wcaK, melA, galU, garL, gudD, gudX, gatD, gldA, b2978, glcD, glpK, idnK, gntK, uxaC, mhpC, mhpE, hyi, ghrA, idnD, ulaD, sgbH, lacZ, bglX, aldA, aldB, adhE, fucO, mtlD, manA, uxuB, prpD, prpB, prpC, acnA, acnB, malZ, malP, scpB, scpA, uxuA, tdcE, pflA, pflB, mhpD, paaK, tynA, pfkB, kbaZ, kbaY, gph, pgm, yqaB, cpsG, tdcD, scpC, deoB, yhfW, pta, rbsK, araB, araD, sgbE, ulaF, rhaA, rhaB, rhaD, srlD, uxaB, ttdA, ttdB, tauD, gatZ, gatY, treC, otsB, otsA, treF, treA, galE, galT, ulaE, xylA, xylB